Latilactobacillus_fuchuensis_ELA214068_testmultiplegenomes (TheMEMOLab/SalmonMicrobialGenomeAtlas_SMGA): Glycine, serine and threonine metabolism
Organism: Latilactobacillus fuchuensis
8 reactions and 12 genes.
The model file names no subsystems; reactions are grouped by the subsystem or pathway that their identifiers have in BiGG, VMH, KEGG or MetaCyc, so a group may be only a fragment of its pathway.

1. D serine ammonia lyase, EC 4.3.1.18
   D-Serine → Pyruvate + Ammonium  (cytosol)
   Genes: Latilactobacillus_fuchuensis_ELA214068__testmultiplegenomes.RAST.CDS.602

2. L threonine ammonia lyase 2 oxobutanoate forming, EC 4.3.1.19
   L-Threonine → Ammonium + 2-Oxobutanoate  (cytosol)
   Genes: Latilactobacillus_fuchuensis_ELA214068__testmultiplegenomes.RAST.CDS.439

3. ATP R glycerate 3 phosphotransferase, EC 2.7.1.31
   ATP + glyc_R → H+ + ADP + 3-Phospho-D-glycerate  (cytosol)
   Genes: Latilactobacillus_fuchuensis_ELA214068__testmultiplegenomes.RAST.CDS.966

4. 3 Phospho D glycerate NAD plus 2 oxidoreductase, EC 1.1.1.95
   NAD+ + 3-Phospho-D-glycerate ⇌ H+ + NADH + 3-Phosphohydroxypyruvate  (cytosol)
   Genes: Latilactobacillus_fuchuensis_ELA214068__testmultiplegenomes.RAST.CDS.346

5. R08557, EC 1.1.1.1
   NAD+ + Choline ⇌ H+ + NADH + Betaine aldehyde  (cytosol)
   Genes: Latilactobacillus_fuchuensis_ELA214068__testmultiplegenomes.RAST.CDS.396 or Latilactobacillus_fuchuensis_ELA214068__testmultiplegenomes.RAST.CDS.455 or Latilactobacillus_fuchuensis_ELA214068__testmultiplegenomes.RAST.CDS.1166 or Latilactobacillus_fuchuensis_ELA214068__testmultiplegenomes.RAST.CDS.1317

6. L serine ammonia lyase, EC 4.2.1.13, 4.3.1.17, 4.3.1.19
   L-Serine → Pyruvate + Ammonium  (cytosol)
   Genes: (Latilactobacillus_fuchuensis_ELA214068__testmultiplegenomes.RAST.CDS.703 and Latilactobacillus_fuchuensis_ELA214068__testmultiplegenomes.RAST.CDS.704) or Latilactobacillus_fuchuensis_ELA214068__testmultiplegenomes.RAST.CDS.439

7. 5 10 Methylenetetrahydrofolate glycine hydroxymethyltransferase, EC 2.1.2.1
   H2O + Glycine + 5,10-Methylenetetrahydrofolate ⇌ L-Serine + 5,6,7,8-Tetrahydrofolate  (cytosol)
   Genes: Latilactobacillus_fuchuensis_ELA214068__testmultiplegenomes.RAST.CDS.59

8. S aminomethyldihydrolipoylprotein 6S tetrahydrofolate aminomethyltransferase ammonia forming, EC 2.1.2.10
   5,6,7,8-Tetrahydrofolate + S Aminomethyldihydrolipoylprotein → Ammonium + 5,10-Methylenetetrahydrofolate + Dihydrolipolprotein  (cytosol)
   Genes: Latilactobacillus_fuchuensis_ELA214068__testmultiplegenomes.RAST.CDS.42